output (mishakula-group/BioEMMA_article): pentachlorophenol degradation
Organism: an organism or community that the file does not name
28 reactions and 12 genes.

1. 3-oxoadipate:NAD+ oxidoreductase, EC 1.3.1.32
   H+ + NADH + Maleylacetate => NAD + 3-Oxoadipate  (cytosol)
   Genes: BJKHBEAE_00715 or BJKHBEAE_02900 or BJKHBEAE_02964 or BJKHBEAE_03328 or BJKHBEAE_03393 or BJKHBEAE_03969 or BJKHBEAE_04001 or BJKHBEAE_04169

2. 3-oxoadipate:NADP+ oxidoreductase, EC 1.3.1.32
   H+ + NADPH + Maleylacetate => NADP + 3-Oxoadipate  (cytosol)
   Genes: BJKHBEAE_00715 or BJKHBEAE_02900 or BJKHBEAE_02964 or BJKHBEAE_03328 or BJKHBEAE_03393 or BJKHBEAE_03969 or BJKHBEAE_04001 or BJKHBEAE_04169

3. S-(2,2-dichloro-1-hydroxy)ethyl-glutathione 2,2-dichloroacetaldehyde-lyase (glutathione-forming), EC 2.5.1.18
   S-(2,2-Dichloro-1-hydroxy)ethyl glutathione => GSH + 2,2-Dichloroacetaldehyde  (cytosol)
   Genes: BJKHBEAE_00355 or BJKHBEAE_00565 or BJKHBEAE_01003

4. rxn03702, EC 1.8.5.7
   2 GSH + Tetrachlorohydroquinone <=> H+ + Oxidized glutathione + Cl- + 2,3,6-Trichlorohydroquinone  (cytosol)
   Genes: BJKHBEAE_01910

5. rxn03703, EC 2.5.1.18
   2 GSH + 2,3,6-Trichlorohydroquinone <=> H+ + Oxidized glutathione + Cl- + 2,6-Dichlorohydroquinone  (cytosol)
   Genes: BJKHBEAE_00355 or BJKHBEAE_00565 or BJKHBEAE_01003

6. 1,1-dichloroethylene-epoxide:glutathione S-(chloroepoxyethyl)transferase [2-(S-glutathionyl)acetyl-chloride-forming], EC 2.5.1.18
   GSH + 2,2-Dichlorooxirane <=> H+ + Cl- + 2-(S-Glutathionyl)acetyl chloride  (cytosol)
   Genes: BJKHBEAE_00355 or BJKHBEAE_00565 or BJKHBEAE_01003

7. chloroacetyl-chloride:glutathione S-chloroacetyltransferase, EC 2.5.1.18
   GSH + Chloroacetyl chloride <=> H+ + Cl- + S-(2-Chloroacetyl)glutathione  (cytosol)
   Genes: BJKHBEAE_00355 or BJKHBEAE_00565 or BJKHBEAE_01003

8. trichloroethene:glutathione S-(1,2-dichlorovinyl)transferase, EC 2.5.1.18
   GSH + TCE <=> H+ + Cl- + DCVG  (cytosol)
   Genes: BJKHBEAE_00355 or BJKHBEAE_00565 or BJKHBEAE_01003

9. 2-(S-glutathionyl)acetyl-chloride:glutathione 2-(S-glutathionyl)acetyltransferase, EC 2.5.1.18
   GSH + 2-(S-Glutathionyl)acetyl chloride <=> H+ + Cl- + 2-(S-Glutathionyl)acetyl glutathione  (cytosol)
   Genes: BJKHBEAE_00355 or BJKHBEAE_00565 or BJKHBEAE_01003

10. (1R)-hydroxy-(2R)-glutathionyl-1,2-dihydronaphthalene glutathione-lyase (epoxide-forming), EC 2.5.1.18
   GSH + (1R,2S)-Naphthalene epoxide <=> (1R)-Hydroxy-(2R)-glutathionyl-1,2-dihydronaphthalene  (cytosol)
   Genes: BJKHBEAE_00355 or BJKHBEAE_00565 or BJKHBEAE_01003

11. (1R)-glutathionyl-(2R)-hydroxy-1,2-dihydronaphthalene glutathione-lyase (epoxide-forming), EC 2.5.1.18
   GSH + (1S,2R)-Naphthalene epoxide <=> (1R)-Glutathionyl-(2R)-hydroxy-1,2-dihydronaphthalene  (cytosol)
   Genes: BJKHBEAE_00355 or BJKHBEAE_00565 or BJKHBEAE_01003

12. (1S)-hydroxy-(2S)-glutathionyl-1,2-dihydronaphthalene glutathione-lyase (epoxide-forming), EC 2.5.1.18
   GSH + (1S,2R)-Naphthalene epoxide <=> (1S)-Hydroxy-(2S)-glutathionyl-1,2-dihydronaphthalene  (cytosol)
   Genes: BJKHBEAE_00355 or BJKHBEAE_00565 or BJKHBEAE_01003

13. 1-nitro-7-hydroxy-8-glutathionyl-7,8-dihydronaphthalene glutathione-lyase (epoxide-forming), EC 2.5.1.18
   GSH + 1-Nitronaphthalene-7,8-oxide <=> 1-Nitro-7-hydroxy-8-glutathionyl-7,8-dihydronaphthalene  (cytosol)
   Genes: BJKHBEAE_00355 or BJKHBEAE_00565 or BJKHBEAE_01003

14. 1-nitro-7-glutathionyl-8-hydroxy-7,8-dihydronaphthalene glutathione-lyase (epoxide-forming), EC 2.5.1.18
   GSH + 1-Nitronaphthalene-7,8-oxide <=> 1-Nitro-7-glutathionyl-8-hydroxy-7,8-dihydronaphthalene  (cytosol)
   Genes: BJKHBEAE_00355 or BJKHBEAE_00565 or BJKHBEAE_01003

15. 1-nitro-5-hydroxy-6-glutathionyl-5,6-dihydronaphthalene glutathione-lyase (epoxide-forming), EC 2.5.1.18
   GSH + 1-Nitronaphthalene-5,6-oxide <=> 1-Nitro-5-hydroxy-6-glutathionyl-5,6-dihydronaphthalene  (cytosol)
   Genes: BJKHBEAE_00355 or BJKHBEAE_00565 or BJKHBEAE_01003

16. 1-nitro-5-glutathionyl-6-hydroxy-5,6-dihydronaphthalene glutathione-lyase (epoxide-forming), EC 2.5.1.18
   GSH + 1-Nitronaphthalene-5,6-oxide <=> 1-Nitro-5-glutathionyl-6-hydroxy-5,6-dihydronaphthalene  (cytosol)
   Genes: BJKHBEAE_00355 or BJKHBEAE_00565 or BJKHBEAE_01003

17. 3,4-dihydro-3-hydroxy-4-S-glutathionyl bromobenzene glutathione-lyase (epoxide-forming), EC 2.5.1.18
   GSH + Bromobenzene-3,4-oxide <=> 3,4-Dihydro-3-hydroxy-4-S-glutathionyl bromobenzene  (cytosol)
   Genes: BJKHBEAE_00355 or BJKHBEAE_00565 or BJKHBEAE_01003

18. 2,3-dihydro-2-S-glutathionyl-3-hydroxy bromobenzene glutathione-lyase (epoxide-forming), EC 2.5.1.18
   GSH + Bromobenzene-2,3-oxide <=> 2,3-Dihydro-2-S-glutathionyl-3-hydroxy bromobenzene  (cytosol)
   Genes: BJKHBEAE_00355 or BJKHBEAE_00565 or BJKHBEAE_01003

19. 4,5-dihydro-4-hydroxy-5-S-glutathionyl-benzo[a]pyrene glutathione-lyase (epoxide-forming), EC 2.5.1.18
   GSH + Benzo[a]pyrene-4,5-oxide <=> 4,5-Dihydro-4-hydroxy-5-S-glutathionyl-benzo[a]pyrene  (cytosol)
   Genes: BJKHBEAE_00355 or BJKHBEAE_00565 or BJKHBEAE_01003

20. 7,8-dihydro-7-hydroxy-8-S-glutathionyl-benzo[a]pyrene hydrolase, EC 2.5.1.18
   GSH + Benzo[a]pyrene-7,8-diol <=> H2O + 7,8-Dihydro-7-hydroxy-8-S-glutathionyl-benzo[a]pyrene  (cytosol)
   Genes: BJKHBEAE_00355 or BJKHBEAE_00565 or BJKHBEAE_01003

21. 7,8-dihydro-7-hydroxy-8-S-glutathionyl-benzo[a]pyrene hydrolase, EC 2.5.1.18
   GSH + Benzo[a]pyrene-cis-7,8-dihydrodiol <=> H2O + 7,8-Dihydro-7-hydroxy-8-S-glutathionyl-benzo[a]pyrene  (cytosol)
   Genes: BJKHBEAE_00355 or BJKHBEAE_00565 or BJKHBEAE_01003

22. 1,2-dibromoethane:glutathione ethylenetransferase (episulfonium-forming), EC 2.5.1.18
   GSH + 1,2-Dibromoethane <=> H+ + 2 HBr + Glutathione episulfonium ion  (cytosol)
   Genes: BJKHBEAE_00355 or BJKHBEAE_00565 or BJKHBEAE_01003

23. 2-bromoacetaldehyde:glutathione S-(formylmethyl)transferase, EC 2.5.1.18
   GSH + 2-Bromoacetaldehyde <=> H+ + HBr + S-(Formylmethyl)glutathione  (cytosol)
   Genes: BJKHBEAE_00355 or BJKHBEAE_00565 or BJKHBEAE_01003

24. RX:glutathione R-transferase, EC 2.5.1.18
   GSH + RX <=> H+ + HX + R-S-Glutathione  (cytosol)
   Genes: BJKHBEAE_00355 or BJKHBEAE_00565 or BJKHBEAE_01003

25. R-nitrile:glutathione R-transferase, EC 2.5.1.18
   GSH + R-CN <=> H+ + HCN + R-S-Glutathione  (cytosol)
   Genes: BJKHBEAE_00355 or BJKHBEAE_00565 or BJKHBEAE_01003

26. 4-glutathionyl cyclophosphamide hydrolase, EC 2.5.1.18
   GSH + Aldophosphamide => H2O + 4-Glutathionyl cyclophosphamide  (cytosol)
   Genes: BJKHBEAE_00355 or BJKHBEAE_00565 or BJKHBEAE_01003

27. glutathione-S-transferase, EC 2.5.1.18
   GSH + 2,3-Epoxyaflatoxin B1 <=> Aflatoxin B1exo-8,9-epoxide-GSH  (cytosol)
   Genes: BJKHBEAE_00355 or BJKHBEAE_00565 or BJKHBEAE_01003

28. maleylacetate reductase, EC 1.3.1.32
   H+ + NADH + 5-Methylmaleylacetate => NAD + 2-Methyl-3-oxoadipate  (cytosol)
   Genes: BJKHBEAE_00715 or BJKHBEAE_02900 or BJKHBEAE_02964 or BJKHBEAE_03328 or BJKHBEAE_03393 or BJKHBEAE_03969 or BJKHBEAE_04001 or BJKHBEAE_04169